Pathway: Phenylalanine, tyrosine and tryptophan biosynthesis - Porphyrobacter sp. CACIAM 03H1
KEGG pathway porc00400
Organism: Porphyrobacter sp. CACIAM 03H1 (Prokaryotes > Bacteria > Alphaproteobacteria > Porphyrobacter)
Derived from the reference map by orthology, which does not show that the pathway is active here.
Only part of this genome's gene assignments is listed here.
Class: Metabolism > Amino acid metabolism

Reactions
* Shikimate 3-phosphate <=> 5-O-(1-Carboxyvinyl)-3-phosphoshikimate. Phosphoenolpyruvate + Shikimate 3-phosphate <=> Orthophosphate + 5-O-(1-Carboxyvinyl)-3-phosphoshikimate (R03460, EC 2.5.1.19). Catalysed by 3-phosphoshikimate 1-carboxyvinyltransferase: aroA (CBR61_11865).
* Chorismate => Anthranilate. Chorismate + Ammonia <=> Anthranilate + Pyruvate + H2O (R00985, EC 4.1.3.27). Catalysed by anthranilate synthase component I: trpE (CBR61_10940).
* Chorismate => Anthranilate. Chorismate + L-Glutamine <=> Anthranilate + Pyruvate + L-Glutamate (R00986, EC 4.1.3.27). Catalysed by anthranilate synthase component I: trpE.

Modules complete in this genome
* Shikimate pathway, phosphoenolpyruvate + erythrose-4P => chorismate (M00022)
* Tryptophan biosynthesis, chorismate => tryptophan (M00023)
